Riboflavin metabolism in an organism or community that the file does not name
Subsystem of 761_or_mb1_mdr_rdr_dp_mb2_lib_bz_fix (JorgeAEP/JorgeEspejel_MasterThesis), a genome-scale metabolic model of an organism or community that the file does not name. It holds 3 reactions and 2 genes.
The model file names no subsystems; reactions are grouped by the subsystem or pathway that their identifiers have in BiGG, VMH, KEGG or MetaCyc, so a group may be only a fragment of its pathway.

reaction | equation | compartment | EC | gene rule | PMID
Acid phosphatase (FMN) | FMN + H2O -> Phosphate + Riboflavin | cytosol | 3.1.3.102, 3.1.3.2 | CMKDEE_00253 | -
GTP cyclohydrolase II | GTP + 3 H2O -> 2 5 Diamino 6 hydroxy 4 5 phosphoribosylamino pyrimidine + Formate + 2 H+ + Diphosphate | cytosol | - | CMKDEE_03116 | -
Diaminohydroxyphosphoribosylaminopyrimidine deaminase | 2 5 Diamino 6 hydroxy 4 5 phosphoribosylamino pyrimidine + H2O + H+ -> 5-Amino-6-(5'-phosphoribosylamino)uracil + Ammonium | cytosol | - | - | -

Genes: CMKDEE_00253, CMKDEE_03116